One subsystem of Flavobacterium_sp_S21_bc17_testmultiplegenomes (TheMEMOLab/SalmonMicrobialGenomeAtlas_SMGA), a genome-scale metabolic model of an organism or community that the file does not name: 16 reactions and 19 genes.

reaction | equation | compartment | EC | gene rule | PMID
3-deoxy-D-arabino-heptulosonate 7-phosphate synthetase | D-Erythrose 4-phosphate + H2O + Phosphoenolpyruvate → 2-Dehydro-3-deoxy-D-arabino-heptonate 7-phosphate + phosphate | cytosol | 2.5.1.54 | Flavobacterium_sp._S21_bc17__testmultiplegenomes.RAST.CDS.290 | -
3-dehydroquinate synthase | 2-Dehydro-3-deoxy-D-arabino-heptonate 7-phosphate → 3-Dehydroquinate + phosphate | cytosol | 4.2.3.4 | Flavobacterium_sp._S21_bc17__testmultiplegenomes.RAST.CDS.1823 | -
3-dehydroquinate dehydratase, irreversible | 3-Dehydroquinate → 3-Dehydroshikimate + H2O | cytosol | 4.2.1.10 | Flavobacterium_sp._S21_bc17__testmultiplegenomes.RAST.CDS.695 | -
shikimate dehydrogenase | 3-Dehydroshikimate + H+ + NADPH ⇌ NADP+ + Shikimate | cytosol | 1.1.1.25, 1.1.1.282 | Flavobacterium_sp._S21_bc17__testmultiplegenomes.RAST.CDS.2566 | -
shikimate kinase | ATP + Shikimate → ADP + H+ + Shikimate 5-phosphate | cytosol | 2.7.1.71 | Flavobacterium_sp._S21_bc17__testmultiplegenomes.RAST.CDS.766 | -
3-phosphoshikimate 1-carboxyvinyltransferase | Phosphoenolpyruvate + Shikimate 5-phosphate ⇌ 5-O-(1-Carboxyvinyl)-3-phosphoshikimate + phosphate | cytosol | 2.5.1.19 | Flavobacterium_sp._S21_bc17__testmultiplegenomes.RAST.CDS.294 | -
chorismate synthase | 5-O-(1-Carboxyvinyl)-3-phosphoshikimate → chorismate + phosphate | cytosol | 4.2.3.5 | Flavobacterium_sp._S21_bc17__testmultiplegenomes.RAST.CDS.1210 | -
chorismate mutase | chorismate → Prephenate | cytosol | 5.4.99.5 | Flavobacterium_sp._S21_bc17__testmultiplegenomes.RAST.CDS.290 or Flavobacterium_sp._S21_bc17__testmultiplegenomes.RAST.CDS.287 | -
prephenate dehydratase | H+ + Prephenate → CO2 + H2O + keto-phenylpyruvate | cytosol | 4.2.1.51, 4.2.1.91 | Flavobacterium_sp._S21_bc17__testmultiplegenomes.RAST.CDS.290 or Flavobacterium_sp._S21_bc17__testmultiplegenomes.RAST.CDS.287 | -
Phenylalanine Transaminase | 2-Oxoglutarate + L-phenylalanine ⇌ L-glutamate + keto-phenylpyruvate | cytosol | 2.6.1.1, 2.6.1.5, 2.6.1.57 | Flavobacterium_sp._S21_bc17__testmultiplegenomes.RAST.CDS.288 or Flavobacterium_sp._S21_bc17__testmultiplegenomes.RAST.CDS.1900 or (Flavobacterium_sp._S21_bc17__testmultiplegenomes.RAST.CDS.288 or Flavobacterium_sp._S21_bc17__testmultiplegenomes.RAST.CDS.3178 or Flavobacterium_sp._S21_bc17__testmultiplegenomes.RAST.CDS.2930) | -
Phenylpyruvate:Oxygen Oxidoreductase (Hydroxylating, Decarboxylating) | O2 + keto-phenylpyruvate → 2-Hydroxyphenylacetate + CO2 | cytosol | 1.13.11.27 | Flavobacterium_sp._S21_bc17__testmultiplegenomes.RAST.CDS.3545 | -
2-hydroxy-6-ketonona-2,4-dienedioic acid hydrolase | H2O + 2-Hydroxy-6-oxonona-2,4-diene-1,9-dioate → H+ + 2-Oxopent-4-enoate + Succinate | cytosol | 3.7.1.14 | Flavobacterium_sp._S21_bc17__testmultiplegenomes.RAST.CDS.926 or Flavobacterium_sp._S21_bc17__testmultiplegenomes.RAST.CDS.3128 | -
2-hydroxy-6-ketononotrienedioate hydrolase | H2O + 2-hydroxy-6-ketononatrienedioate → Fumarate + H+ + 2-Oxopent-4-enoate | cytosol | 3.7.1.14 | Flavobacterium_sp._S21_bc17__testmultiplegenomes.RAST.CDS.3128 or Flavobacterium_sp._S21_bc17__testmultiplegenomes.RAST.CDS.926 | -
L-Phenylalanine,tetrahydrobiopterin:oxygen oxidoreductase | O2 + L-phenylalanine + 5,6,7,8-tetrahydrobiopterin → 6,7-dihydrobiopterin + H2O + L-tyrosine | cytosol | - | Flavobacterium_sp._S21_bc17__testmultiplegenomes.RAST.CDS.3004 or Flavobacterium_sp._S21_bc17__testmultiplegenomes.RAST.CDS.3005 | -
L-Phenylalanine, Tetrahydrobiopterin:Oxygen Oxidoreductase (4-Hydroxylating) | O2 + L-phenylalanine + 5,6,7,8-tetrahydrobiopterin → 4a-hydroxytetrahydrobiopterin + L-tyrosine | cytosol | - | Flavobacterium_sp._S21_bc17__testmultiplegenomes.RAST.CDS.3004 or Flavobacterium_sp._S21_bc17__testmultiplegenomes.RAST.CDS.3005 | -
L-Phenylalanine Carboxy-Lyase | H+ + L-phenylalanine → CO2 + 2-phenylethanamine | cytosol | 4.1.1.28, 4.1.1.53 | Flavobacterium_sp._S21_bc17__testmultiplegenomes.RAST.CDS.282 or Flavobacterium_sp._S21_bc17__testmultiplegenomes.RAST.CDS.283 | -

Subsystem: Phenylalanine metabolism